# Nucleotide metabolism - Sphingomonas sanxanigenens
KEGG pathway ssan01232
Organism: Sphingomonas sanxanigenens (Prokaryotes > Bacteria > Alphaproteobacteria > Sphingomonas)
Derived from the reference map by orthology, which does not show that the pathway is active here.
Class: Pathway map

## Deoxyribonucleotide biosynthesis, ADP/GDP/CDP/UDP => dATP/dGTP/dCTP/dUTP (module M00053, complete in this genome)
1. ADP => dADP. dADP + Thioredoxin disulfide + H2O <=> Thioredoxin + ADP (R02017, EC 1.17.4.1). Catalysed by ribonucleoside-diphosphate reductase alpha chain: NX02_28480; ribonucleoside-diphosphate reductase beta chain: NX02_28475.
2. dADP <=> dATP. ATP + dADP <=> ADP + dATP (R01137, EC 2.7.4.6). Catalysed by nucleoside-diphosphate kinase: NX02_12325.
3. New starting compound: GDP => dGDP. dGDP + Thioredoxin disulfide + H2O <=> GDP + Thioredoxin (R02019, EC 1.17.4.1). Catalysed by ribonucleoside-diphosphate reductase alpha chain: NX02_28480; ribonucleoside-diphosphate reductase beta chain: NX02_28475.
4. dGDP <=> dGTP. ATP + dGDP <=> ADP + dGTP (R01857, EC 2.7.4.6). Catalysed by nucleoside-diphosphate kinase: NX02_12325.
5. New starting compound: CDP => dCDP. dCDP + Thioredoxin disulfide + H2O <=> Thioredoxin + CDP (R02024, EC 1.17.4.1). Catalysed by ribonucleoside-diphosphate reductase alpha chain: NX02_28480; ribonucleoside-diphosphate reductase beta chain: NX02_28475.
6. dCDP <=> dCTP. ATP + dCDP <=> ADP + dCTP (R02326, EC 2.7.4.6). Catalysed by nucleoside-diphosphate kinase: NX02_12325.
7. New starting compound: UDP <=> dUDP. dUDP + Thioredoxin disulfide + H2O <=> Thioredoxin + UDP (R02018, EC 1.17.4.1). Catalysed by ribonucleoside-diphosphate reductase alpha chain: NX02_28480; ribonucleoside-diphosphate reductase beta chain: NX02_28475.
8. dUDP <=> dUTP. ATP + dUDP <=> ADP + dUTP (R02331, EC 2.7.4.6). Catalysed by nucleoside-diphosphate kinase: NX02_12325.

## Pyrimidine deoxyribonucleotide biosynthesis, UDP => dTTP (module M00938, complete in this genome)
1. UDP <=> dUDP. Reaction R02018 (NX02_28480, NX02_28475), as in step 7 of module M00053.
2. dUDP <=> dUTP. Reaction R02331 (NX02_12325), as in step 8 of module M00053.
3. dUTP => dUMP. dUTP + H2O <=> dUMP + Diphosphate (R02100, EC 3.6.1.23). Catalysed by dUTP diphosphatase: NX02_29740.
4. dUMP => dTMP. dUMP + 5,10-Methylenetetrahydrofolate <=> Dihydrofolate + dTMP (R02101, EC 2.1.1.45). Catalysed by thymidylate synthase: NX02_22425.
5. dTMP => dTDP. ATP + dTMP <=> ADP + dTDP (R02094, EC 2.7.4.9). Catalysed by dTMP kinase: NX02_11745.
6. dTDP <=> dTTP. ATP + dTDP <=> ADP + dTTP (R02093, EC 2.7.4.6). Catalysed by nucleoside-diphosphate kinase: NX02_12325.

## Guanine ribonucleotide biosynthesis, IMP => GDP,GTP (module M00050, complete in this genome)
1. IMP => Xanthosine 5'-phosphate. IMP + NAD+ + H2O <=> Xanthosine 5'-phosphate + NADH + H+ (R01130, EC 1.1.1.205). Catalysed by IMP dehydrogenase: NX02_12370.
2. Xanthosine 5'-phosphate => GMP. ATP + Xanthosine 5'-phosphate + Ammonia <=> AMP + Diphosphate + GMP (R01230, EC 6.3.5.2). Catalysed by GMP synthase (glutamine-hydrolysing): NX02_13385, guaA (NX02_26620). Alternatively: ATP + Xanthosine 5'-phosphate + L-Glutamine + H2O <=> AMP + Diphosphate + GMP + L-Glutamate (R01231, EC 6.3.5.2). Catalysed by GMP synthase (glutamine-hydrolysing): NX02_13385, guaA.
3. GMP <=> GDP. ATP + GMP <=> ADP + GDP (R00332, EC 2.7.4.8). Catalysed by guanylate kinase: NX02_27480.
4. GDP <=> GTP. ATP + GDP <=> ADP + GTP (R00330, EC 2.7.4.6). Catalysed by nucleoside-diphosphate kinase: NX02_12325.

## Pyrimidine ribonucleotide biosynthesis, UMP => UDP/UTP,CDP/CTP (module M00052, complete in this genome)
1. UMP <=> UDP. ATP + UMP <=> ADP + UDP (R00158, EC 2.7.4.22). Catalysed by uridylate kinase: pyrH (NX02_14365).
2. UDP <=> UTP. ATP + UDP <=> ADP + UTP (R00156, EC 2.7.4.6). Catalysed by nucleoside-diphosphate kinase: NX02_12325.
3. UTP => CTP. ATP + UTP + Ammonia <=> ADP + Orthophosphate + CTP (R00571, EC 6.3.4.2). Catalysed by CTP synthase: pyrG (NX02_16380). Alternatively: ATP + UTP + L-Glutamine + H2O <=> ADP + Orthophosphate + CTP + L-Glutamate (R00573, EC 6.3.4.2). Catalysed by CTP synthase: pyrG.
4. CTP <=> CDP. ATP + CDP <=> ADP + CTP (R00570, EC 2.7.4.6). Catalysed by nucleoside-diphosphate kinase: NX02_12325.

## Adenine ribonucleotide biosynthesis, IMP => ADP,ATP (module M00049, complete in this genome)
1. IMP => N6-(1,2-Dicarboxyethyl)-AMP. GTP + IMP + L-Aspartate <=> GDP + Orthophosphate + N6-(1,2-Dicarboxyethyl)-AMP (R01135, EC 6.3.4.4). Catalysed by adenylosuccinate synthase: NX02_27495.
2. N6-(1,2-Dicarboxyethyl)-AMP => AMP. N6-(1,2-Dicarboxyethyl)-AMP <=> Fumarate + AMP (R01083, EC 4.3.2.2). Catalysed by adenylosuccinate lyase: NX02_00275.
3. AMP <=> ADP. ATP + AMP <=> 2 ADP (R00127, EC 2.7.4.3). Catalysed by adenylate kinase: NX02_20350.
4. ADP <=> ATP. ATP + NDP <=> ADP + Nucleoside triphosphate (R00331, EC 2.7.4.6). Catalysed by nucleoside-diphosphate kinase: NX02_12325.

## Guanine ribonucleotide degradation, GMP => Urate (module M00959, partly present)
1. GMP => Guanosine. Reaction R01227. No gene is listed for this step.
2. Guanosine <=> Guanine. Guanosine + Orthophosphate <=> Guanine + alpha-D-Ribose 1-phosphate (R02147, EC 2.4.2.1). Catalysed by purine-nucleoside/S-methyl-5'-thioadenosine phosphorylase / adenosine deaminase: NX02_26160.
3. Guanine => Xanthine. Guanine + H2O <=> Xanthine + Ammonia (R01676, EC 3.5.4.3). Catalysed by guanine deaminase: NX02_01435.
4. Xanthine => Urate. Xanthine + NAD+ + H2O <=> Urate + NADH + H+ (R02103, EC 1.17.1.4). Catalysed by xanthine dehydrogenase YagR molybdenum-binding subunit: NX02_17150, NX02_23855, NX02_23925, NX02_27770; xanthine dehydrogenase YagS FAD-binding subunit: NX02_17145, NX02_23860, NX02_23920, NX02_27775; xanthine dehydrogenase small subunit: NX02_01450; xanthine dehydrogenase large subunit: NX02_01445; xanthine dehydrogenase YagT iron-sulfur-binding subunit: NX02_17140, NX02_23865, NX02_23915, NX02_27780.

## Further reactions
  Adenosine => Inosine. Adenosine + H2O <=> Inosine + Ammonia (R01560, EC 3.5.4.4). Catalysed by purine-nucleoside/S-methyl-5'-thioadenosine phosphorylase / adenosine deaminase: NX02_26160.
  Inosine <=> Hypoxanthine. Inosine + Orthophosphate <=> Hypoxanthine + alpha-D-Ribose 1-phosphate (R01863, EC 2.4.2.1). Catalysed by purine-nucleoside/S-methyl-5'-thioadenosine phosphorylase / adenosine deaminase: NX02_26160.
  Hypoxanthine => Xanthine. Hypoxanthine + NAD+ + H2O <=> Xanthine + NADH + H+ (R01768, EC 1.17.1.4). Catalysed by xanthine dehydrogenase YagR molybdenum-binding subunit: NX02_17150, NX02_23855, NX02_23925, NX02_27770; xanthine dehydrogenase YagS FAD-binding subunit: NX02_17145, NX02_23860, NX02_23920, NX02_27775; xanthine dehydrogenase small subunit: NX02_01450; xanthine dehydrogenase large subunit: NX02_01445; xanthine dehydrogenase YagT iron-sulfur-binding subunit: NX02_17140, NX02_23865, NX02_23915, NX02_27780.
  AMP => Adenine. AMP + H2O <=> Adenine + D-Ribose 5-phosphate (R00182, EC 3.2.2.4). Catalysed by AMP nucleosidase: NX02_12965.
  Adenine <=> AMP. AMP + Diphosphate <=> Adenine + 5-Phospho-alpha-D-ribose 1-diphosphate (R00190, EC 2.4.2.7). Catalysed by adenine phosphoribosyltransferase: NX02_00420.
  Adenine => Hypoxanthine. Adenine + H2O <=> Hypoxanthine + Ammonia (R01244, EC 3.5.4.2). Catalysed by adenine deaminase: NX02_25950.
  dGTP => Deoxyguanosine. dGTP + H2O <=> Deoxyguanosine + Triphosphate (R01856, EC 3.1.5.1). Catalysed by dGTPase: NX02_00780.
  dGMP <=> dGDP. ATP + dGMP <=> ADP + dGDP (R02090, EC 2.7.4.8). Catalysed by guanylate kinase: NX02_27480.
  Cytosine => Uracil. Cytosine + H2O <=> Uracil + Ammonia (R00974, EC 3.5.4.1). Catalysed by cytosine/creatinine deaminase: NX02_10335.
  CMP <=> CDP. ATP + CMP <=> ADP + CDP (R00512, EC 2.7.4.25). Catalysed by CMP/dCMP kinase: NX02_17890.
  Cytidine => Uridine. Cytidine + H2O <=> Uridine + Ammonia (R01878, EC 3.5.4.5). Catalysed by cytidine deaminase: NX02_13470.
  dUMP => dUDP. ATP + dUMP <=> ADP + dUDP (R02098, EC 2.7.4.9). Catalysed by dTMP kinase: NX02_11745.
  Deoxyuridine => dUMP. ATP + Deoxyuridine <=> ADP + dUMP (R02099, EC 2.7.1.21). Catalysed by thymidine kinase: NX02_26990.
  dCMP <=> dCDP. ATP + dCMP <=> ADP + dCDP (R01665, EC 2.7.4.25). Catalysed by CMP/dCMP kinase: NX02_17890.
  Deoxycytidine => Deoxyuridine. Deoxycytidine + H2O <=> Deoxyuridine + Ammonia (R02485, EC 3.5.4.5). Catalysed by cytidine deaminase: NX02_13470.
  dCTP => dUTP. dCTP + H2O <=> dUTP + Ammonia (R02325, EC 3.5.4.13). Catalysed by dCTP deaminase: NX02_05965.
  Thymidine => dTMP. ATP + Thymidine <=> ADP + dTMP (R01567, EC 2.7.1.21). Catalysed by thymidine kinase: NX02_26990.
  Thymidine <=> Thymine. Thymidine + Orthophosphate <=> Thymine + 2-Deoxy-D-ribose 1-phosphate (R01570, EC 2.4.2.4). Catalysed by thymidine phosphorylase: NX02_10930, NX02_p0695.
  dTTP => dTMP. dTTP + H2O <=> dTMP + Diphosphate (R11323, EC 3.6.1.9, 3.6.1.-). Catalysed by nucleoside triphosphate diphosphatase: NX02_11070; nucleoside triphosphate pyrophosphatase: NX02_21770, NX02_25430.
  Adenosine <=> Adenine. Adenosine + Orthophosphate <=> Adenine + alpha-D-Ribose 1-phosphate (R01561, EC 2.4.2.1). Catalysed by purine-nucleoside/S-methyl-5'-thioadenosine phosphorylase / adenosine deaminase: NX02_26160.
  ATP => AMP. ATP + H2O <=> AMP + Diphosphate (R00087, EC 3.6.1.9). Catalysed by nucleoside triphosphate diphosphatase: NX02_11070.
  GTP => GMP. GTP + H2O <=> GMP + Diphosphate (R00426, EC 3.6.1.9). Catalysed by nucleoside triphosphate diphosphatase: NX02_11070.
  UTP => UMP. UTP + H2O <=> UMP + Diphosphate (R00662, EC 3.6.1.9, 3.6.1.-). Catalysed by nucleoside triphosphate diphosphatase: NX02_11070; nucleoside triphosphate pyrophosphatase: NX02_21770, NX02_25430.
  CTP => CMP. CTP + H2O <=> CMP + Diphosphate (R00515, EC 3.6.1.9, 3.6.1.-). Catalysed by nucleoside triphosphate diphosphatase: NX02_11070; nucleoside triphosphate pyrophosphatase: NX02_21770, NX02_25430.
  XTP => Xanthosine 5'-phosphate. XTP + H2O <=> Xanthosine 5'-phosphate + Diphosphate (R02720, EC 3.6.1.66). Catalysed by XTP/dITP diphosphohydrolase: NX02_11090.
  dIDP <=> dITP. ATP + dIDP <=> ADP + dITP (R03530, EC 2.7.4.6). Catalysed by nucleoside-diphosphate kinase: NX02_12325.
  dITP => 2'-Deoxyinosine 5'-phosphate. dITP + H2O <=> 2'-Deoxyinosine 5'-phosphate + Diphosphate (R03531, EC 3.6.1.66). Catalysed by XTP/dITP diphosphohydrolase: NX02_11090.
  IDP <=> ITP. ATP + IDP <=> ADP + ITP (R00722, EC 2.7.4.6). Catalysed by nucleoside-diphosphate kinase: NX02_12325.
  dAMP <=> dADP. ATP + dAMP <=> ADP + dADP (R01547, EC 2.7.4.3). Catalysed by adenylate kinase: NX02_20350.

## Modules complete in this genome
  Adenine ribonucleotide biosynthesis, IMP => ADP,ATP (M00049)
  Guanine ribonucleotide biosynthesis, IMP => GDP,GTP (M00050)
  Pyrimidine ribonucleotide biosynthesis, UMP => UDP/UTP,CDP/CTP (M00052)
  Deoxyribonucleotide biosynthesis, ADP/GDP/CDP/UDP => dATP/dGTP/dCTP/dUTP (M00053)
  Pyrimidine deoxyribonucleotide biosynthesis, UDP => dTTP (M00938)
